ATP-driven transport in an organism or community that the file does not name
Subsystem of SRR9274929.asm1 (Gibbons-Lab/2021_microbiome_course_data), a genome-scale metabolic model of an organism or community that the file does not name. It holds 12 reactions and 17 genes.
The model file names no subsystems; reactions are grouped by the subsystem or pathway that their identifiers have in BiGG, VMH, KEGG or MetaCyc, so a group may be only a fragment of its pathway.

reaction | equation | compartment | EC | gene rule | PMID
L-arginine transport via ABC system | L-Arginine [extracellular space] + ATP [cytosol] + H2O [cytosol] → ADP [cytosol] + L-Arginine [cytosol] + H+ [cytosol] + Phosphate [cytosol] | several | 3.6.3.21 | k141_1849_90 or k141_2196_2 or k141_2522_56 or k141_375_53 or (k141_1849_89 and k141_2196_2) or (k141_1634_50 and k141_1849_89 and k141_2196_2) | -
L-asparagine transport via ABC system | L-Asparagine [extracellular space] + ATP [cytosol] + H2O [cytosol] → ADP [cytosol] + L-Asparagine [cytosol] + H+ [cytosol] + Phosphate [cytosol] | several | - | k141_1849_90 or k141_2196_2 or k141_2522_56 or k141_375_53 | -
Glycine transport via ABC system | ATP [cytosol] + Glycine [extracellular space] + H2O [cytosol] → ADP [cytosol] + Glycine [cytosol] + H+ [cytosol] + Phosphate [cytosol] | several | - | k141_1849_90 or k141_2196_2 or k141_2522_56 or k141_375_53 | -
L-lysine transport via ABC system | ATP [cytosol] + H2O [cytosol] + L-Lysine [extracellular space] → ADP [cytosol] + H+ [cytosol] + L-Lysine [cytosol] + Phosphate [cytosol] | several | 3.6.3.21 | k141_1849_90 or k141_2196_2 or k141_2522_53 or k141_2522_56 or k141_375_53 | -
NAabc | ATP [cytosol] + H2O [cytosol] + Sodium [extracellular space] → ADP [cytosol] + H+ [cytosol] + Sodium [cytosol] + Phosphate [cytosol] | several | - | k141_1413_33 or k141_2526_16 or k141_485_1 | -
NO3abc | ATP [cytosol] + H2O [cytosol] + Nitrate [extracellular space] → ADP [cytosol] + H+ [cytosol] + Nitrate [cytosol] + Phosphate [cytosol] | several | - | k141_2522_28 | -
PHEabc | ATP [cytosol] + H2O [cytosol] + L-Phenylalanine [extracellular space] → ADP [cytosol] + H+ [cytosol] + L-Phenylalanine [cytosol] + Phosphate [cytosol] | several | - | k141_1849_90 or k141_2196_2 or k141_2522_56 or k141_375_53 | -
Raffinose transport via ABC system (import) | ATP [cytosol] + H2O [cytosol] + Raffinose [extracellular space] → ADP [cytosol] + H+ [cytosol] + Phosphate [cytosol] + Raffinose [cytosol] | several | - | k141_1424_41 and k141_1752_1 | -
L-serine transport via ABC system | ATP [cytosol] + H2O [cytosol] + L-Serine [extracellular space] → ADP [cytosol] + H+ [cytosol] + Phosphate [cytosol] + L-Serine [cytosol] | several | - | k141_1849_90 or k141_2196_2 or k141_2522_56 or k141_375_53 | -
L-threonine transport via ABC system | ATP [cytosol] + H2O [cytosol] + L-Threonine [extracellular space] → ADP [cytosol] + H+ [cytosol] + Phosphate [cytosol] + L-Threonine [cytosol] | several | - | k141_1849_90 or k141_2196_2 or k141_2522_56 or k141_375_53 or (k141_2305_2 and k141_2435_19 and k141_2435_20 and k141_2435_21) | -
TRPabc | ATP [cytosol] + H2O [cytosol] + L-Tryptophan [extracellular space] → ADP [cytosol] + H+ [cytosol] + Phosphate [cytosol] + L-Tryptophan [cytosol] | several | - | k141_1849_90 or k141_2196_2 or k141_2522_56 or k141_375_53 | -
TYRabc | ATP [cytosol] + H2O [cytosol] + L-Tyrosine [extracellular space] → ADP [cytosol] + H+ [cytosol] + Phosphate [cytosol] + L-Tyrosine [cytosol] | several | - | k141_1849_90 or k141_2196_2 or k141_2522_56 or k141_375_53 | -

Genes: k141_1849_90, k141_2196_2, k141_2522_56, k141_375_53, k141_1849_89, k141_1634_50, k141_2522_53, k141_1413_33, k141_2526_16, k141_485_1, k141_2522_28, k141_1424_41, k141_1752_1, k141_2305_2, k141_2435_19, k141_2435_20, k141_2435_21